blankName (saracardoso/Metabolic_Models): Folate metabolism
Organism: Homo sapiens
62 reactions and 18 genes.

reaction | equation | compartment | EC | gene rule | PMID
MAR03925 | dihydrobiopterin + H+ + NADH <=> NAD+ + tetrahydrobiopterin | cytosol | 1.5.1.34 | QDPR | 7317032
MAR04654 | folate + NADH <=> dihydrofolate + NAD+ | cytosol | 1.5.1.3 | DHFR2 or DHFR | 15153070, 1631094, 6882460
MAR04332 | dihydrofolate + H+ + NADH <=> NAD+ + THF | cytosol | 1.5.1.3 | DHFR2 or DHFR | 15153070, 1631094, 6882460
MAR03972 | formaldehyde + THF => 5,10-methylene-THF + H2O | cytosol | - | - | - Closed in the default model.
MAR04442 | 5,10-methenyl-THF + NADPH <=> 5,10-methylene-THF + NADP+ | cytosol | 1.5.1.5 | MTHFD1 | 12937168, 14597174, 15033905, 16171773, 23838, 3053686, 8218174
MAR04446 | 5,10-methylene-THF + 2 H+ + NADPH => 5-methyl-THF + NADP+ | cytosol | 1.5.1.20 | MTHFR | 7920641 Closed in the default model.
MAR04448 | 5,10-methylene-THF + 2 H+ + NADH => 5-methyl-THF + NAD+ | cytosol | 1.5.1.20 | MTHFR | 1119805, 2383427 Closed in the default model.
MAR08144 | 5,10-methenyl-THF + NADH <=> 5,10-methylene-THF + NAD+ | cytosol | 1.5.1.5 | MTHFD1 | -
MAR04338 | ATP + formate + THF => 10-formyl-THF + ADP + Pi | cytosol | 3.5.4.9, 6.3.4.3 | MTHFD1 | 12024029, 16171773, 3053686
MAR04336 | 10-formyl-THF + H2O + NADP+ => CO2 + H+ + NADPH + THF | cytosol | 1.5.1.6 | ALDH1L2 or ALDH1L1 | 10204077, 12065246, 2733692, 3196754 Closed in the default model.
MAR08108 | 4 ATP + 4 glutamate + THF => 4 ADP + 4 H+ + pentaglutamyl-folate(THF) + 4 Pi | cytosol | 6.3.2.17 | FPGS | - Closed in the default model.
MAR08109 | ATP + glutamate + pentaglutamyl-folate(THF) => ADP + H+ + hexaglutamyl-folate(THF) + Pi | cytosol | 6.3.2.17 | FPGS | - Closed in the default model.
MAR08110 | ATP + glutamate + hexaglutamyl-folate(THF) => ADP + H+ + heptaglutamyl-folate(THF) + Pi | cytosol | 6.3.2.17 | FPGS | - Closed in the default model.
MAR04503 | 10-formyl-THF + H+ <=> 5,10-methenyl-THF + H2O | cytosol | 3.5.4.9 | MTHFD1 | 12937168, 16171773, 3053686
MAR03929 | 5,10-methenyl-THF + NH3 => 5-formiminotetrahydrofolate + H+ | cytosol | 4.3.1.4 | FTCD | 10673422, 10773664, 14697341, 15272307, 7050870 Closed in the default model.
MAR07908 | 10-formyl-THF + 4 ATP + 4 glutamate => 10-formyl-THF-glu(5) + 4 ADP + 4 H+ + 4 Pi | cytosol | 6.3.2.17 | FPGS | - Closed in the default model.
MAR07910 | 10-formyl-THF-glu(5) + ATP + glutamate => 10-formyl-THF-glu(6) + ADP + H+ + Pi | cytosol | 6.3.2.17 | FPGS | - Closed in the default model.
MAR07912 | 10-formyl-THF-glu(6) + ATP + glutamate => 10-formyl-THF-glu(7) + ADP + H+ + Pi | cytosol | 6.3.2.17 | FPGS | - Closed in the default model.
MAR04333 | dihydrofolate + H+ + NADPH => NADP+ + THF | cytosol | 1.5.1.3 | DHFR2 or DHFR | 15153070, 16171773, 1631094, 6882460, 962851 Closed in the default model.
MAR08105 | 4 ATP + dihydrofolate + 4 glutamate => 4 ADP + 4 H+ + pentaglutamyl-folate(DHF) + 4 Pi | cytosol | 6.3.2.17 | FPGS | - Closed in the default model.
MAR08106 | ATP + glutamate + pentaglutamyl-folate(DHF) => ADP + H+ + hexaglutamyl-folate(DHF) + Pi | cytosol | 6.3.2.17 | FPGS | - Closed in the default model.
MAR08107 | ATP + glutamate + hexaglutamyl-folate(DHF) => ADP + H+ + heptaglutamyl-folate(DHF) + Pi | cytosol | 6.3.2.17 | FPGS | - Closed in the default model.
MAR04655 | folate + NADPH => dihydrofolate + NADP+ | cytosol | 1.5.1.3 | DHFR2 or DHFR | 15153070, 16171773, 1631094, 4396284, 6882460, 962851 Closed in the default model.
MAR04656 | folate + NADPH => dihydrofolate + NADP+ | mitochondria | 1.5.1.3 | DHFR2 or DHFR | 15153070, 16171773, 1631094, 4396284, 6882460, 962851 Closed in the default model.
MAR04335 | dihydrofolate + H+ + NADPH => NADP+ + THF | mitochondria | 1.5.1.3 | DHFR2 or DHFR | 15153070, 16171773, 1631094, 6882460, 962851 Closed in the default model.
MAR03923 | glycine + NAD+ + THF => 5,10-methylene-THF + CO2 + H+ + NADH + NH3 | mitochondria | 1.8.1.4, 2.1.2.10 | DLD and GCSH and AMT and GLDC | 7916605 Closed in the default model.
MAR04440 | 5,10-methenyl-THF + NADH <=> 5,10-methylene-THF + NAD+ | mitochondria | 1.5.1.15 | MTHFD2 or MTHFD2L | 12024029, 1392622, 16171773, 3258307, 8218174
MAR04444 | 5,10-methenyl-THF + NADPH <=> 5,10-methylene-THF + NADP+ | mitochondria | 1.5.1.5 | MTHFD2 or MTHFD1 or MTHFD1L | 12937168, 14597174, 15033905, 16171773, 23838, 3053686, 8218174
MAR04340 | ATP + formate + THF => 10-formyl-THF + ADP + Pi | mitochondria | 3.5.4.9, 6.3.4.3 | MTHFD2 or MTHFD1L or MTHFD2L | 12024029, 16171773, 3053686 Closed in the default model.
MAR04505 | 10-formyl-THF + H+ => 5,10-methenyl-THF + H2O | mitochondria | 3.5.4.9 | MTHFD2 or MTHFD1L or MTHFD2L | 12937168, 16171773, 3053686 Closed in the default model.
MAR04665 | 5,10-methenyl-THF + H2O => 5-formyl-THF + H+ | mitochondria | 2.1.2.10 | DLD and GCSH and AMT and GLDC | 7916605 Closed in the default model.
MAR04666 | 5-formyl-THF + ATP => 5,10-methenyl-THF + ADP + Pi | mitochondria | 6.3.3.2 | MTHFS | 12207015, 12764149, 8522195 Closed in the default model.
MAR07909 | 10-formyl-THF + 4 ATP + 4 glutamate => 10-formyl-THF-glu(5) + 4 ADP + 4 H+ + 4 Pi | mitochondria | 6.3.2.17 | FPGS | - Closed in the default model.
MAR07911 | 10-formyl-THF-glu(5) + ATP + glutamate => 10-formyl-THF-glu(6) + ADP + H+ + Pi | mitochondria | 6.3.2.17 | FPGS | - Closed in the default model.
MAR07913 | 10-formyl-THF-glu(6) + ATP + glutamate => 10-formyl-THF-glu(7) + ADP + H+ + Pi | mitochondria | 6.3.2.17 | FPGS | - Closed in the default model.
MAR08115 | 4 ATP + 4 glutamate + THF => 4 ADP + 4 H+ + pentaglutamyl-folate(THF) + 4 Pi | mitochondria | 6.3.2.17 | FPGS | - Closed in the default model.
MAR08116 | ATP + glutamate + pentaglutamyl-folate(THF) => ADP + H+ + hexaglutamyl-folate(THF) + Pi | mitochondria | 6.3.2.17 | FPGS | - Closed in the default model.
MAR08117 | ATP + glutamate + hexaglutamyl-folate(THF) => ADP + H+ + heptaglutamyl-folate(THF) + Pi | mitochondria | 6.3.2.17 | FPGS | - Closed in the default model.
MAR08112 | 4 ATP + dihydrofolate + 4 glutamate => 4 ADP + 4 H+ + pentaglutamyl-folate(DHF) + 4 Pi | mitochondria | 6.3.2.17 | FPGS | - Closed in the default model.
MAR08113 | ATP + glutamate + pentaglutamyl-folate(DHF) => ADP + H+ + hexaglutamyl-folate(DHF) + Pi | mitochondria | 6.3.2.17 | FPGS | - Closed in the default model.
MAR08114 | ATP + glutamate + hexaglutamyl-folate(DHF) => ADP + H+ + heptaglutamyl-folate(DHF) + Pi | mitochondria | 6.3.2.17 | FPGS | - Closed in the default model.
MAR09726 | 5-formyl-THF + glutamate => H+ + THF + N-formyl-L-glutamate | cytosol | 2.1.2.5 | FTCD | - Closed in the default model.
MAR07922 | 10-formyl-THF-glu(7) + H2O => 10-formyl-THF-glu(6) + glutamate | extracellular | 3.4.19.9 | GGH | - Closed in the default model.
MAR07921 | 10-formyl-THF-glu(6) + H2O => 10-formyl-THF-glu(5) + glutamate | extracellular | 3.4.19.9 | GGH | - Closed in the default model.
MAR07920 | 10-formyl-THF-glu(5) + 4 H2O => 10-formyl-THF + 4 glutamate | extracellular | 3.4.19.9 | GGH | - Closed in the default model.
MAR07925 | 10-formyl-THF-glu(7) + H2O => 10-formyl-THF-glu(6) + glutamate | lysosome | 3.4.19.9 | GGH | - Closed in the default model.
MAR07919 | 10-formyl-THF-glu(6) + H2O => 10-formyl-THF-glu(5) + glutamate | lysosome | 3.4.19.9 | GGH | - Closed in the default model.
MAR07916 | 10-formyl-THF-glu(5) + 4 H2O => 10-formyl-THF + 4 glutamate | lysosome | 3.4.19.9 | GGH | - Closed in the default model.
MAR08139 | H2O + heptaglutamyl-folate(DHF) => glutamate + hexaglutamyl-folate(DHF) | extracellular | 3.4.19.9 | GGH | -
MAR08135 | H2O + hexaglutamyl-folate(DHF) => glutamate + pentaglutamyl-folate(DHF) | extracellular | 3.4.19.9 | GGH | - Closed in the default model.
MAR08129 | 4 H2O + pentaglutamyl-folate(DHF) => dihydrofolate + 4 glutamate | extracellular | 3.4.19.9 | GGH | -
MAR08140 | H2O + heptaglutamyl-folate(DHF) => glutamate + hexaglutamyl-folate(DHF) | lysosome | 3.4.19.9 | GGH | - Closed in the default model.
MAR08136 | H2O + hexaglutamyl-folate(DHF) => glutamate + pentaglutamyl-folate(DHF) | lysosome | 3.4.19.9 | GGH | - Closed in the default model.
MAR08130 | 4 H2O + pentaglutamyl-folate(DHF) => dihydrofolate + 4 glutamate | lysosome | 3.4.19.9 | GGH | - Closed in the default model.
MAR08141 | H2O + heptaglutamyl-folate(THF) => glutamate + hexaglutamyl-folate(THF) | extracellular | 3.4.19.9 | GGH | - Closed in the default model.
MAR08137 | H2O + hexaglutamyl-folate(THF) => glutamate + pentaglutamyl-folate(THF) | extracellular | 3.4.19.9 | GGH | - Closed in the default model.
MAR08132 | 4 H2O + pentaglutamyl-folate(THF) => 4 glutamate + THF | extracellular | 3.4.19.9 | GGH | - Closed in the default model.
MAR08142 | H2O + heptaglutamyl-folate(THF) => glutamate + hexaglutamyl-folate(THF) | lysosome | 3.4.19.9 | GGH | - Closed in the default model.
MAR08138 | H2O + hexaglutamyl-folate(THF) => glutamate + pentaglutamyl-folate(THF) | lysosome | 3.4.19.9 | GGH | - Closed in the default model.
MAR08133 | 4 H2O + pentaglutamyl-folate(THF) => 4 glutamate + THF | lysosome | 3.4.19.9 | GGH | - Closed in the default model.
MAR08143 | 5-formyl-THF + ATP => 5,10-methenyl-THF + ADP + Pi | cytosol | 6.3.3.2 | MTHFS | -
MAR08758 | formate + NAD+ => CO2 + NADH | cytosol | 1.5.1.6 | ALDH1L2 or ALDH1L1 | - Closed in the default model.

Genes: DLD, GCSH, AMT, GLDC, QDPR, FTCD, DHFR2, DHFR, ALDH1L2, ALDH1L1, MTHFD1, MTHFD2, MTHFD1L, MTHFD2L, MTHFR, MTHFS, FPGS, GGH